iMF721_SMBL3FBC2 (mdziurzynski/tac125-metabolic-model): Amino sugar and nucleotide sugar metabolism
Organism: an organism or community that the file does not name
14 reactions and 12 genes.
The model file names no subsystems; reactions are grouped by the subsystem or pathway that their identifiers have in BiGG, VMH, KEGG or MetaCyc, so a group may be only a fragment of its pathway.

reaction | equation | compartment | EC | gene rule | PMID
rxn03638: Acetyl-CoA:D-glucosamine-1-phosphate N-acetyltransferase | Acetyl-CoA + D-Glucosamine1-phosphate -> CoA + H+ + N-Acetyl-D-glucosamine1-phosphate | cytosol | 2.3.1.4 | PSHA_RS14750 | -
rxn00293: UTP:N-acetyl-alpha-D-glucosamine-1-phosphate uridylyltransferase | UTP + N-Acetyl-D-glucosamine1-phosphate <-> PPi + UDP-N-acetylglucosamine | cytosol | 2.7.7.23 | PSHA_RS14750 | -
rxn00292: UDP-N-acetyl-D-glucosamine 2-epimerase | H2O + UDP-N-acetylglucosamine <-> UDP + N-Acetyl-D-mannosamine | cytosol | 5.1.3.14 | PSHA_RS02260 | -
rxn01951: ATP:N-acyl-D-mannosamine 6-phosphotransferase | ATP + N-Acetyl-D-mannosamine <-> ADP + N-Acetylmannosamine 6-phosphate | cytosol | 2.7.1.60 | PSHA_RS15585 | -
rxn01506: N-Acetyl-D-glucosamine 6-phosphate 2-epimerase | N-Acetyl-D-glucosamine 6-phosphate <-> N-Acetylmannosamine 6-phosphate | cytosol | 5.1.3.9 | PSHA_RS15590 | -
rxn01322: N-Acetylneuraminate pyruvate-lyase | Neu5Ac <-> Pyruvate + N-Acetyl-D-mannosamine | cytosol | 2.7.1.59, 4.1.3.3, 4.2.1.66 | PSHA_RS15615 | -
rxn00461: Phosphoenolpyruvate:UDP-N-acetyl-D-glucosamine | UDP-N-acetylglucosamine + Phosphoenolpyruvate <-> Phosphate + H+ + UDP-N-acetylglucosamine enolpyruvate | cytosol | 2.5.1.7 | PSHA_RS12495 | -
rxn02285: UDP-N-acetylmuramate:NADP+ oxidoreductase | NADPH + H+ + UDP-N-acetylglucosamine enolpyruvate -> NADP + UDP-MurNAc | cytosol | 1.1.1.158, 1.3.1.98 | PSHA_RS14315 | -
rxn00297: UDP-N-acetyl-D-glucosamine 2-epimerase | UDP-N-acetylglucosamine <-> UDP-N-acetyl-D-mannosamine | cytosol | 5.1.3.14 | PSHA_RS02260 | -
rxn00295: UDP-N-acetyl-D-glucosamine 4-epimerase | UDP-N-acetylglucosamine <-> UDP-N-acetyl-D-galactosamine | cytosol | 5.1.3.7 | PSHA_RS02275 | -
rxn00016: Hexosaminidase | H2O + Chitobiose <-> 2 N-Acetyl-D-glucosamine | cytosol | 3.2.1.52 | PSHA_RS15180 | -
rxn01484: N-Acetyl-D-glucosamine-6-phosphate amidohydrolase | H2O + N-Acetyl-D-glucosamine 6-phosphate <-> Acetate + D-Glucosamine phosphate | cytosol | 3.5.1.25 | PSHA_RS15620 | -
rxn00552: D-Glucosamine-6-phosphate ketol-isomerase(deaminating) | H2O + D-Glucosamine phosphate -> NH3 + D-fructose-6-phosphate | cytosol | 3.5.99.6 | PSHA_RS15580 | -
rxn01485: D-Glucosamine 1-phosphate 1,6-phosphomutase | D-Glucosamine1-phosphate <-> D-Glucosamine phosphate | cytosol | 5.4.2.10 | PSHA_RS04255 | -

Genes: PSHA_RS14750, PSHA_RS02260, PSHA_RS15180, PSHA_RS15590, PSHA_RS15620, PSHA_RS12495, PSHA_RS15585, PSHA_RS02275, PSHA_RS15615, PSHA_RS14315, PSHA_RS15580, PSHA_RS04255